Glycolysis / Gluconeogenesis in an organism or community that the file does not name
Subsystem of Mycoplasmoidaceae_MAG_01__testmultiplegenomes_RAST_fbamodel_SEED_model (TheMEMOLab/SalmonMicrobialGenomeAtlas_SMGA), a genome-scale metabolic model of an organism or community that the file does not name. It holds 13 reactions and 17 genes.
The model file names no subsystems; reactions are grouped by the subsystem or pathway that their identifiers have in BiGG, VMH, KEGG or MetaCyc, so a group may be only a fragment of its pathway.

1. beta-D-Glucose 6-phosphate ketol-isomerase, EC 5.3.1.9
   beta-D-Glucose 6-phosphate <=> D-fructose-6-phosphate  (cytosol_0)
   Genes: Mycoplasmoidaceae_MAG_01__testmultiplegenomes.RAST.CDS.578 or Mycoplasmoidaceae_MAG_01__testmultiplegenomes.RAST.CDS.579

2. (S)-Lactate:NAD+ oxidoreductase, EC 1.1.1.27
   NAD + L-Lactate <=> NADH + Pyruvate + H+  (cytosol_0)
   Genes: Mycoplasmoidaceae_MAG_01__testmultiplegenomes.RAST.CDS.1086

3. pyruvate thiamin diphosphate acetaldehydetransferase decarboxylating, EC 1.2.4.1, 2.2.1.6, 4.1.1.1
   Pyruvate + TPP + H+ => CO2 + 2-Hydroxyethyl-ThPP  (cytosol_0)
   Genes: (Mycoplasmoidaceae_MAG_01__testmultiplegenomes.RAST.CDS.829 or Mycoplasmoidaceae_MAG_01__testmultiplegenomes.RAST.CDS.830) and (Mycoplasmoidaceae_MAG_01__testmultiplegenomes.RAST.CDS.831 or Mycoplasmoidaceae_MAG_01__testmultiplegenomes.RAST.CDS.832)

4. 2-(alpha-Hydroxyethyl)thiamine diphosphate:lipoamide, EC 1.2.4.1
   Lipoamide + 2-Hydroxyethyl-ThPP => TPP + S-Acetyldihydrolipoamide  (cytosol_0)
   Genes: (Mycoplasmoidaceae_MAG_01__testmultiplegenomes.RAST.CDS.830 or Mycoplasmoidaceae_MAG_01__testmultiplegenomes.RAST.CDS.829) and (Mycoplasmoidaceae_MAG_01__testmultiplegenomes.RAST.CDS.832 or Mycoplasmoidaceae_MAG_01__testmultiplegenomes.RAST.CDS.831)

5. Acetate:CoA ligase (ADP-forming), EC 6.2.1.13
   Acetyl-CoA + Phosphate + ADP => ATP + Acetate + CoA  (cytosol_0)
   Genes: unknown gene

6. D glyceraldehyde 3 phosphate aldose ketose isomerase, EC 5.3.1.1
   Glycerone-phosphate => Glyceraldehyde3-phosphate  (cytosol_0)
   Genes: unknown gene

7. D-Glyceraldehyde-3-phosphate:NAD+ oxidoreductase(phosphorylating), EC 1.2.1.12, 1.2.1.59
   NAD + Phosphate + Glyceraldehyde3-phosphate <=> NADH + H+ + 1,3-Bisphospho-D-glycerate  (cytosol_0)
   Genes: Mycoplasmoidaceae_MAG_01__testmultiplegenomes.RAST.CDS.166 or Mycoplasmoidaceae_MAG_01__testmultiplegenomes.RAST.CDS.168 or Mycoplasmoidaceae_MAG_01__testmultiplegenomes.RAST.CDS.167

8. ATP:3-phospho-D-glycerate 1-phosphotransferase, EC 2.7.2.3
   ATP + 3-Phosphoglycerate <=> ADP + 1,3-Bisphospho-D-glycerate  (cytosol_0)
   Genes: Mycoplasmoidaceae_MAG_01__testmultiplegenomes.RAST.CDS.378 or Mycoplasmoidaceae_MAG_01__testmultiplegenomes.RAST.CDS.377 or Mycoplasmoidaceae_MAG_01__testmultiplegenomes.RAST.CDS.379 or Mycoplasmoidaceae_MAG_01__testmultiplegenomes.RAST.CDS.962

9. D-glyceraldehyde 3-phosphate:NADP+ oxidoreductase, EC 1.2.1.9
   H2O + NADP + Glyceraldehyde3-phosphate => NADPH + 2 H+ + 3-Phosphoglycerate  (cytosol_0)
   Genes: Mycoplasmoidaceae_MAG_01__testmultiplegenomes.RAST.CDS.738

10. 2-Phospho-D-glycerate 2,3-phosphomutase, EC 5.4.2.1, 5.4.2.11, 5.4.2.12
   3-Phosphoglycerate => 2-Phospho-D-glycerate  (cytosol_0)
   Genes: unknown gene

11. 2 phospho D glycerate hydro lyase phosphoenolpyruvate forming, EC 4.2.1.11
   2-Phospho-D-glycerate => Phosphoenolpyruvate + H2O  (cytosol_0)
   Genes: unknown gene

12. ATP pyruvate 2 O phosphotransferase, EC 2.7.1.40
   ADP + Phosphoenolpyruvate + H+ => ATP + Pyruvate  (cytosol_0)
   Genes: Mycoplasmoidaceae_MAG_01__testmultiplegenomes.RAST.CDS.871 or Mycoplasmoidaceae_MAG_01__testmultiplegenomes.RAST.CDS.872

13. alpha-D-Glucose 1-phosphate 1,6-phosphomutase, EC 5.4.2.2, 5.4.2.5
   D-glucose-6-phosphate => Glucose-1-phosphate  (cytosol_0)
   Genes: unknown gene